A KEGG organism pathway
Organism: Verrucosispora sp. TAA-831 (Prokaryotes > Bacteria > Actinomycetota > Micromonospora)
Genes are placed on KEGG's reference pathway by orthology. The organism may not use every step.
Only part of this genome's gene assignments is listed here.

[Genes]
ligA (ACQVFL_06535): DNA ligase (NAD+) [K01972; EC 6.5.1.2]
ligA (ACQVFL_19285): DNA ligase (NAD+) [K01972; EC 6.5.1.2]
dnaG (ACQVFL_23540): DNA primase [K02316; EC 2.7.7.101]
polA (ACQVFL_21820): DNA polymerase I [K02335; EC 2.7.7.7]
dnaE (ACQVFL_10095): DNA polymerase III subunit alpha [K02337; EC 2.7.7.7]
dnaN (ACQVFL_30320): DNA polymerase III subunit beta [K02338; EC 2.7.7.7]
ACQVFL_22560: DEDD exonuclease domain-containing protein [K02342; EC 2.7.7.7]
rnhA (ACQVFL_14735): ribonuclease HI [K03469; EC 3.1.26.4]

This pathway is DNA replication - Verrucosispora sp. TAA-831.
KEGG pathway vet03030
Class: Genetic Information Processing > Replication and repair
